Lactobacillus sakei subsp. carnosus DSM 15831 (Tjmoutinho/Lactobacillus): Reactions with no subsystem (part 1 of 2)
Organism: Latilactobacillus sakei subsp. carnosus DSM 15831
269 reactions and 200 genes.

1. N-Acyl-L-aspartate amidohydrolase (rxn00390_c), EC 3.5.1.15
   H2O + N-Acyl-L-aspartate <=> L-Aspartate + Carboxylic acid  (cytosol)
   Genes: 525363_._3_._peg_._962

2. aminopeptidase (rxn12637_c), EC 3.4.13.18
   H2O + gly-asp-L <=> Glycine + L-Aspartate  (cytosol)
   Genes: 525363_._3_._peg_._846

3. Gly-Phe aminopeptidase (rxn12846_c), EC 3.4.11.2
   H2O + Gly-Phe <=> Glycine + L-Phenylalanine  (cytosol)
   Genes: 525363_._3_._peg_._846

4. aminopeptidase (rxn12641_c), EC 3.4.13.18
   H2O + L-alanylglycine <=> Glycine + L-Alanine  (cytosol)
   Genes: 525363_._3_._peg_._846

5. Gly-Try aminopeptidase (rxn12847_c), EC 3.4.11.2
   H2O + Gly-Tyr <=> Glycine + L-Tyrosine  (cytosol)
   Genes: 525363_._3_._peg_._846

6. aminopeptidase (rxn12646_c), EC 3.4.13.18
   H2O + Gly-Gln <=> Glycine + L-Glutamine  (cytosol)
   Genes: 525363_._3_._peg_._846

7. Gly-Cys aminopeptidase (rxn12844_c), EC 3.4.11.2
   H2O + Gly-Cys <=> Glycine + L-Cysteine  (cytosol)
   Genes: 525363_._3_._peg_._846

8. methionyl aminopeptidase (rxn12634_c)
   H2O + gly-glu-L <=> L-Glutamate + Glycine  (cytosol)
   Genes: 525363_._3_._peg_._846

9. 10-Formyltetrahydrofolate:L-glutamate ligase (ADP-forming) (rxn01210_c), EC 6.3.2.12, 6.3.2.17
   ATP + L-Glutamate + 10-Formyltetrahydrofolate => ADP + Phosphate + H+ + 10-Formyl-THF-L-glutamate  (cytosol)
   Genes: (525363_._3_._peg_._1391 or 525363_._3_._peg_._87) and (525363_._3_._peg_._1391 or 525363_._3_._peg_._87)

10. methionyl aminopeptidase (rxn12640_c)
   H2O + ala-L-glu-L <=> L-Glutamate + L-Alanine  (cytosol)
   Genes: 525363_._3_._peg_._846

11. 4-Hydroxy-L-glutamate:2-oxoglutarate aminotransferase (rxn02339_c), EC 2.6.1.23
   2-Oxoglutarate + 4-Hydroxy-L-glutamate <=> L-Glutamate + 4-Hydroxy-2-oxoglutarate  (cytosol)
   Genes: 525363_._3_._peg_._627

12. ATP:L-glutamate 1-phosphotransferase (rxn00181_c), EC 2.7.2.13
   ATP + L-Glutamate + H+ <=> ADP + L-Glutamyl 1-phosphate  (cytosol)
   Genes: 525363_._3_._peg_._1094

13. GramPositiveBiomass auto biomass (bio1)
   41.2914 ATP + 0.00793966 NAD + 0.00793966 NADP + 0.00793966 CoA + 0.00793966 FAD + 0.00793966 Pyridoxal phosphate + 0.00793966 S-Adenosyl-L-methionine + 0.261005 L-Glutamate + 0.00793966 Heme + 0.00793966 Mn2+ + 0.409331 Glycine + 0.00793966 Zn2+ + 0.267561 L-Alanine + 0.0424026 GTP + 0.323695 L-Lysine + 0.148326 L-Aspartate + 0.00793966 GSH + 0.00793966 Sulfate + 0.193398 L-Arginine + 0.0261242 CTP + 0.261005 L-Glutamine + 0.216753 L-Serine + 0.00793966 TPP + 0.00793966 Cu2+ + 0.113498 L-Methionine + 0.0282247 UTP + 0.00793966 Ca2+ + 0.0544956 L-Tryptophan + 0.176189 L-Phenylalanine + 41.257 H+ + 0.11104 L-Tyrosine + 0.056954 L-Cysteine + 0.00793966 Tetrahydrofolate + 0.00793966 Cl- + 0.34746 L-Leucine + 0.0158514 dATP + 0.00793966 Putrescine + 0.0819482 L-Histidine + 0.161028 L-Proline + 0.148326 L-Asparagine + 0.00793966 Co2+ + 0.307716 L-Valine + 0.186842 L-Threonine + 0.00793966 Calomide + 0.00793966 10-Formyltetrahydrofolate + 0.00793966 K+ + 0.00793966 Riboflavin + 0.0110245 dGTP + 0.00793966 Mg + 0.00793966 Spermidine + 0.270429 L-Isoleucine + 0.00793966 5-Methyltetrahydrofolate + 0.0110245 dCTP + 0.0158514 TTP + 0.00793966 Siroheme + 0.00180606 Bactoprenyl diphosphate + 0.00793966 Fe2+ + 0.00793966 fe3 + 0.00180606 tcam + 0.00793966 ACP + 0.00793966 2-Demethylmenaquinone 8 + 0.00793966 Menaquinone 8 + 0.00858713 phosphatidylethanolamine dioctadecanoyl + 0.00858713 Phosphatidylglycerol dioctadecanoyl + 0.00793966 Ubiquinone-8 + 0.00180606 Peptidoglycan polymer (n subunits) + 0.00180606 glycerol teichoic acid (n=45), linked, unsubstituted + 0.00180606 glycerol teichoic acid (n=45), linked, D-ala substituted + 0.00180606 glycerol teichoic acid (n=45), linked, glucose substituted + 0.00858713 Diisoheptadecanoylphosphatidylethanolamine + 0.00858713 Dianteisoheptadecanoylphosphatidylethanolamine + 0.00858713 Diisoheptadecanoylphosphatidylglycerol + 0.00858713 Dianteisoheptadecanoylphosphatidylglycerol + 0.00180606 Stearoyllipoteichoic acid (n=24), linked, unsubstituted + 0.00180606 Isoheptadecanoyllipoteichoic acid (n=24), linked, unsubstituted + 0.00180606 Anteisoheptadecanoyllipoteichoic acid (n=24), linked, unsubstituted + 0.00180606 Stearoyllipoteichoic acid (n=24), linked, glucose substituted + 0.00180606 Isoheptadecanoyllipoteichoic acid (n=24), linked, glucose substituted + 0.00180606 Anteisoheptadecanoyllipoteichoic acid (n=24), linked, glucose substituted + 0.00180606 Stearoyllipoteichoic acid (n=24), linked, N-acetyl-D-glucosamine + 0.00180606 Isoheptadecanoyllipoteichoic acid (n=24), linked, N-acetyl-D-glucosamine + 0.00180606 Anteisoheptadecanoyllipoteichoic acid (n=24), linked, N-acetyl-D-glucosamine + 0.00180606 Stearoyllipoteichoic acid (n=24), linked, D-alanine substituted + 0.00180606 Isoheptadecanoyllipoteichoic acid (n=24), linked, D-alanine substituted + 0.00180606 Anteisoheptadecanoyllipoteichoic acid (n=24), linked, D-alanine substituted + 0.00858713 Stearoylcardiolipin (B. subtilis) + 0.00858713 Isoheptadecanoylcardiolipin (B. subtilis) + 0.00858713 Anteisoheptadecanoylcardiolipin (B. subtilis) + Protein biosynthesis + DNA replication + RNA transcription => 45.354 H2O + 41.257 ADP + 41.2491 Phosphate + 0.184898 PPi + 0.00793966 Dimethylbenzimidazole + 0.00793966 Cobinamide + Biomass + 0.00793966 apo-ACP + 0.00722423 Peptidoglycan polymer (n-1 subunits)  (cytosol)

14. Peptidoglycan subunit synthesis (rxn10199_c)
   Undecaprenyl-diphospho-N-acetylmuramoyl--N-acetylglucosamine-L-ala-D-glu-meso-2-6-diaminopimeloyl-D-ala-D-ala + Peptidoglycan polymer (n-1 subunits) <=> Bactoprenyl diphosphate + Peptidoglycan polymer (n subunits)  (cytosol)
   Genes: 525363_._3_._peg_._1109 or 525363_._3_._peg_._503 or 525363_._3_._peg_._747

15. Teichoic acid (D-alanine substituted) export (rxn10196_c), EC 3.6.3.40
   Prenol-45n teichoic acid-alanine substituted + Peptidoglycan polymer (n-1 subunits) => H+ + Undecaprenylphosphate + glycerol teichoic acid (n=45), linked, D-ala substituted  (cytosol)

16. Teichoic acid (glucose substituted) export (rxn10195_c), EC 3.6.3.40
   Prenol-45n teichoic acid-glucose substituted + Peptidoglycan polymer (n-1 subunits) => H+ + Undecaprenylphosphate + glycerol teichoic acid (n=45), linked, glucose substituted  (cytosol)

17. Teichoic acid (unsubstituted) export (rxn10194_c), EC 3.6.3.40
   Prenol-45n teichoic acid + Peptidoglycan polymer (n-1 subunits) => H+ + Undecaprenylphosphate + glycerol teichoic acid (n=45), linked, unsubstituted  (cytosol)

18. methionyl aminopeptidase (rxn12644_c)
   H2O + ala-L-Thr-L <=> L-Alanine + L-Threonine  (cytosol)
   Genes: 525363_._3_._peg_._846

19. aminopeptidase (rxn12639_c), EC 3.4.13.18
   H2O + Ala-Gln <=> L-Alanine + L-Glutamine  (cytosol)
   Genes: 525363_._3_._peg_._846

20. aminopeptidase (rxn12633_c), EC 3.4.13.18
   H2O + ala-L-asp-L <=> L-Alanine + L-Aspartate  (cytosol)
   Genes: 525363_._3_._peg_._846

21. aminopeptidase (rxn12642_c), EC 3.4.13.18
   H2O + Ala-His <=> L-Alanine + L-Histidine  (cytosol)
   Genes: 525363_._3_._peg_._846

22. methionyl aminopeptidase (rxn12636_c)
   H2O + H+ + met-L-ala-L <=> L-Alanine + L-Methionine  (cytosol)
   Genes: 525363_._3_._peg_._846

23. aminopeptidase (rxn12635_c), EC 3.4.13.18
   H2O + Gly-Met <=> Glycine + L-Methionine  (cytosol)
   Genes: 525363_._3_._peg_._846

24. Gly-Leu aminopeptidase (rxn12845_c), EC 3.4.11.2
   H2O + Gly-Leu <=> Glycine + L-Leucine  (cytosol)
   Genes: 525363_._3_._peg_._846

25. Glycodeoxycholate amidohydrolase (rxn03094_c), EC 3.5.1.24
   H2O + Glycodeoxycholate <=> Glycine + Deoxycholate  (cytosol)
   Genes: 525363_._3_._peg_._1403

26. methionyl aminopeptidase (rxn12645_c)
   H2O + gly-asn-L <=> Glycine + L-Asparagine  (cytosol)
   Genes: 525363_._3_._peg_._846

27. Taurodeoxycholate amidohydrolase (rxn03095_c), EC 3.5.1.24
   H2O + Taurodeoxycholate <=> Taurine + Deoxycholate  (cytosol)
   Genes: 525363_._3_._peg_._1403

28. thiazole phosphate synthesis (rxn09310_c)
   ATP + L-Tyrosine + L-Cysteine + 1-deoxy-D-xylulose5-phosphate => H2O + CO2 + PPi + AMP + L-Alanine + 2 H+ + 4-Methyl-5--2-phosphoethyl-thiazole + 4-Hydroxy-benzylalcohol  (cytosol)
   Genes: 525363_._3_._peg_._1279

29. O-Acylcarnitine acylhydrolase (rxn06062_c), EC 3.1.1.28
   H2O + O-Acylcarnitine <=> Carboxylic acid + H+ + Carnitine  (cytosol)
   Genes: 525363_._3_._peg_._1999

30. Acyl-CoA hydrolase (rxn05824_c), EC 3.1.2.18, 3.1.2.19, 3.1.2.20
   H2O + Acyl-CoA <=> CoA + Carboxylic acid + 2 H+  (cytosol)
   Genes: 525363_._3_._peg_._1133

31. isohexadecanoyl-lipoteichoic acid synthesis (n=24), linked, unsubstituted (rxn10297_c), EC 2.7.8.12
   24 CDPglycerol + Diglucosyl-1,2 diisohexadecanoylglycerol <=> 24 CMP + 24 H+ + Isohexadecanoyllipoteichoic acid (n=24), linked, unsubstituted  (cytosol)
   Genes: 525363_._3_._peg_._171

32. isohexadecanoyl-lipoteichoic acid synthesis (n=24), unlinked, D-alanine substituted (rxn10324_c)
   24 ATP + 24 D-Alanine + Isohexadecanoyllipoteichoic acid (n=24), linked, unsubstituted => 24 PPi + 24 AMP + 48 H+ + Isohexadecanoyllipoteichoic acid (n=24), linked, D-alanine substituted  (cytosol)
   Genes: 525363_._3_._peg_._653

33. isohexadecanoyl-lipoteichoic acid synthesis (n=24), linked, glucose substituted (rxn10306_c), EC 2.4.1.52
   24 UDP-glucose + Isohexadecanoyllipoteichoic acid (n=24), linked, unsubstituted <=> 24 UDP + Isohexadecanoyllipoteichoic acid (n=24), linked, glucose substituted  (cytosol)
   Genes: 525363_._3_._peg_._174

34. [Acyl-carrier-protein] acetyltransferase (rxn05457_c)
   CoA + Myristoyl-ACP <=> Myristoyl-CoA + ACP  (cytosol)
   Genes: 525363_._3_._peg_._1360

35. stearyl-ACP:[acyl-carrier-protein] transferase (rxn05459_c), EC 2.3.1.3
   CoA + H+ + Octodecanoyl-ACP <=> strcoa + ACP  (cytosol)
   Genes: 525363_._3_._peg_._1360

36. 13-methyl-tetra-decanoyl-ACP:[acyl-carrier-protein] transferase (rxn05453_c), EC 2.3.1.0
   CoA + 2 H+ + 13-methyl-tetra-decanoyl-ACP <=> fa3coa + ACP  (cytosol)
   Genes: 525363_._3_._peg_._1360

37. 2-methylbutanoyl-CoA:[acyl-carrier-protein] transferase (rxn05358_c), EC 2.3.1.0
   2-Methylbutyryl-CoA + ACP <=> CoA + H+ + 2-methylbutyryl-ACP  (cytosol)
   Genes: 525363_._3_._peg_._1360

38. 4-methyl-3-oxo-hexanoyl-ACP:malonyl-[acyl-carrier-protein] C-acyltransferase (decarboxylating) (rxn05359_c), EC 2.3.1.0
   Malonyl-acyl-carrierprotein- + 2-methylbutyryl-ACP => CO2 + ACP + 4-methyl-3-oxo-hexanoyl-ACP  (cytosol)
   Genes: 525363_._3_._peg_._1358 and 525363_._3_._peg_._1362

39. 2-methylpropionyl-CoA:[acyl-carrier-protein] transferase (rxn05408_c), EC 2.3.1.0
   Isobutyryl-CoA + ACP <=> CoA + H+ + isobutyryl-ACP  (cytosol)
   Genes: 525363_._3_._peg_._1360

40. 2-methylpropionyl-ACP:malonyl-[acyl-carrier-protein] C-acyltransferase (decarboxylating) (rxn05409_c), EC 2.3.1.0
   Malonyl-acyl-carrierprotein- + isobutyryl-ACP => CO2 + ACP + 4-methyl-3-oxo-pentanoyl-ACP  (cytosol)
   Genes: 525363_._3_._peg_._1358 and 525363_._3_._peg_._1362

41. 14-methyl-hexa-decanoyl-ACP:[acyl-carrier-protein] transferase (rxn05452_c), EC 2.3.1.0
   CoA + 2 H+ + 14-methyl-hexa-decanoyl-ACP <=> fa12coa + ACP  (cytosol)
   Genes: 525363_._3_._peg_._1360

42. anteisoheptadecanoyl-glycerol-3-phosphate O-acyltransferase (rxn10206_c), EC 2.3.1.15
   Glycerol-3-phosphate + fa12coa => CoA + 1-anteisoheptadecanoyl-sn-glycerol 3-phosphate  (cytosol)

43. anteisoheptadecanoyl-1-acylglycerol-3-phosphate O-acyltransferase (rxn10215_c), EC 2.3.1.51
   fa12coa + 1-anteisoheptadecanoyl-sn-glycerol 3-phosphate => CoA + H+ + 1,2-dianteisoheptadecanoyl-sn-glycerol 3-phosphate  (cytosol)

44. anteisoheptadecanoyl-phosphatidate cytidylyltransferase (rxn10221_c), EC 2.7.7.41
   CTP + 1,2-dianteisoheptadecanoyl-sn-glycerol 3-phosphate <=> PPi + H+ + CDP-1,2-dianteisoheptadecanoylglycerol  (cytosol)
   Genes: 525363_._3_._peg_._1762

45. anteisoheptadecanoyl-CDPdiacylglycerol:sn-glycerol-3-phosphate 3-phosphatidyltransferase (rxn10260_c), EC 2.7.8.5
   Glycerol-3-phosphate + CDP-1,2-dianteisoheptadecanoylglycerol <=> CMP + Dianteisoheptadecanoylphosphatidylglycerophosphate  (cytosol)
   Genes: 525363_._3_._peg_._1985

46. anteisoheptadecanoyl-Phosphatidylglycerophosphate phosphohydrolase (rxn10266_c), EC 3.1.3.27
   H2O + Dianteisoheptadecanoylphosphatidylglycerophosphate => Phosphate + H+ + Dianteisoheptadecanoylphosphatidylglycerol  (cytosol)

47. anteisoheptadecanoyl-cardiolipin synthase (rxn10338_c)
   2 Dianteisoheptadecanoylphosphatidylglycerol => Glycerol + Anteisoheptadecanoylcardiolipin (B. subtilis)  (cytosol)

48. Glycerophosphodiester phosphodiesterase (Glycerophosphoglycerol) (rxn08669_c), EC 3.1.4.46
   H2O + Glycerophosphoglycerol <=> H+ + Glycerol-3-phosphate + Glycerol  (cytosol)
   Genes: 525363_._3_._peg_._220 or 525363_._3_._peg_._234 or 525363_._3_._peg_._534

49. isopentadecanoyl-CDPdiacylglycerol:sn-glycerol-3-phosphate 3-phosphatidyltransferase (rxn10262_c), EC 2.7.8.5
   Glycerol-3-phosphate + CDP-1,2-diisopentadecanoylglycerol <=> CMP + Diisopentadecanoylphosphatidylglycerophosphate  (cytosol)
   Genes: 525363_._3_._peg_._1985

50. anteisopentadecanoyl-CDPdiacylglycerol:sn-glycerol-3-phosphate 3-phosphatidyltransferase (rxn10263_c), EC 2.7.8.5
   Glycerol-3-phosphate + CDP-1,2-dianteisopentadecanoylglycerol <=> CMP + Dianteisopentadecanoylphosphatidylglycerophosphate  (cytosol)
   Genes: 525363_._3_._peg_._1985

51. Phosphatidylglycerol synthase (n-C16:0) (rxn09111_c), EC 2.7.8.5
   Glycerol-3-phosphate + CDP-1,2-dihexadecanoylglycerol <=> CMP + Phosphatidylglycerophosphate dihexadecanoyl  (cytosol)
   Genes: 525363_._3_._peg_._1985

52. Phosphatidylglycerol synthase (n-C18:1) (rxn09114_c), EC 2.7.8.5
   Glycerol-3-phosphate + CDP-1,2-dioctadec-11-enoylglycerol <=> CMP + Phosphatidylglycerophosphate dioctadec-11-enoyl  (cytosol)
   Genes: 525363_._3_._peg_._1985

53. isohexadecanoyl-CDPdiacylglycerol:sn-glycerol-3-phosphate 3-phosphatidyltransferase (rxn10264_c), EC 2.7.8.5
   Glycerol-3-phosphate + CDP-1,2-diisohexadecanoylglycerol <=> CMP + Diisohexadecanoylphosphatidylglycerophosphate  (cytosol)
   Genes: 525363_._3_._peg_._1985

54. glycerol-3-phosphate dehydrogenase (menaquinone-8) (rxn08557_c), EC 1.1.99.5
   Glycerol-3-phosphate + Menaquinone 8 => Glycerone-phosphate + Menaquinol 8  (cytosol)
   Genes: 525363_._3_._peg_._1139

55. Phosphatidylglycerol synthase (n-C18:0) (rxn09113_c), EC 2.7.8.5
   Glycerol-3-phosphate + CDP-1,2-dioctadecanoylglycerol <=> CMP + Phosphatidylglycerophosphate dioctadecanoyl  (cytosol)
   Genes: 525363_._3_._peg_._1985

56. Phosphatidylglycerol synthase (n-C14:1) (rxn09110_c), EC 2.7.8.5
   Glycerol-3-phosphate + CDP-1,2-ditetradec-7-enoylglycerol <=> CMP + Phosphatidylglycerophosphate ditetradec-7-enoyl  (cytosol)
   Genes: 525363_._3_._peg_._1985

57. Phosphatidylglycerol synthase (n-C14:0) (rxn09109_c), EC 2.7.8.5
   Glycerol-3-phosphate + CDP-1,2-ditetradecanoylglycerol <=> CMP + Phosphatidylglycerophosphate ditetradecanoyl  (cytosol)
   Genes: 525363_._3_._peg_._1985

58. isoheptadecanoyl-CDPdiacylglycerol:sn-glycerol-3-phosphate 3-phosphatidyltransferase (rxn10259_c), EC 2.7.8.5
   Glycerol-3-phosphate + CDP-1,2-diisoheptadecanoylglycerol <=> CMP + Diisoheptadecanoylphosphatidylglycerophosphate  (cytosol)
   Genes: 525363_._3_._peg_._1985

59. isoheptadecanoyl-Phosphatidylglycerophosphate phosphohydrolase (rxn10265_c), EC 3.1.3.27
   H2O + Diisoheptadecanoylphosphatidylglycerophosphate => Phosphate + H+ + Diisoheptadecanoylphosphatidylglycerol  (cytosol)

60. isoheptadecanoyl-cardiolipin synthase (rxn10337_c)
   2 Diisoheptadecanoylphosphatidylglycerol => Glycerol + Isoheptadecanoylcardiolipin (B. subtilis)  (cytosol)

61. isotetradecanoyl-CDPdiacylglycerol:sn-glycerol-3-phosphate 3-phosphatidyltransferase (rxn10261_c), EC 2.7.8.5
   Glycerol-3-phosphate + CDP-1,2-diisotetradecanoylglycerol <=> CMP + Diisotetradecanoylphosphatidylglycerophosphate  (cytosol)
   Genes: 525363_._3_._peg_._1985

62. Phosphatidylglycerol synthase (n-C12:0) (rxn09108_c), EC 2.7.8.5
   Glycerol-3-phosphate + CDP-1,2-didodecanoylglycerol <=> CMP + Phosphatidylglycerophosphate didodecanoyl  (cytosol)
   Genes: 525363_._3_._peg_._1985

63. Phosphatidylglycerol synthase (n-C16:1) (rxn09112_c), EC 2.7.8.5
   Glycerol-3-phosphate + CDP-1,2-dihexadec-9-enoylglycerol <=> CMP + Phosphatidylglycerophosphate dihexadec-9-enoyl  (cytosol)
   Genes: 525363_._3_._peg_._1985

64. Lysophospholipase L2 (2-acylglycerophosphotidate, n-C18:0) (rxn08822_c), EC 3.1.1.5
   2 H+ + Glycerol-3-phosphate + ocdca => H2O + 2-octadecanoyl-sn-glycerol 3-phosphate  (cytosol)

65. Phospholipase A1 (phosphatidate, n-C18:0) (periplasm) (rxn09128_c), EC 3.1.1.32
   H+ + ocdca + 2-octadecanoyl-sn-glycerol 3-phosphate => H2O + 1,2-dioctadecanoyl-sn-glycerol 3-phosphate  (cytosol)

66. CDP-diacylglycerol synthetase (n-C18:0) (rxn08311_c), EC 2.7.7.41
   CTP + 1,2-dioctadecanoyl-sn-glycerol 3-phosphate <=> PPi + H+ + CDP-1,2-dioctadecanoylglycerol  (cytosol)
   Genes: 525363_._3_._peg_._1762

67. diacylglycerol kinase (n-C18:0) (rxn08299_c), EC 2.7.1.107
   ADP + 1,2-dioctadecanoyl-sn-glycerol 3-phosphate => ATP + 1,2-Diacyl-sn-glycerol dioctadecanoyl  (cytosol)

68. stearoyl-UDP-glucosyltransferase (monoglucosyl) (rxn10282_c)
   UDP-glucose + 1,2-Diacyl-sn-glycerol dioctadecanoyl => UDP + Monoglucosyl-1,2 distearoylglycerol  (cytosol)

69. stearoyl-UDP-glucosyltransferase (diglucosyl) (rxn10273_c)
   UDP-glucose + Monoglucosyl-1,2 distearoylglycerol => UDP + Diglucosyl-1,2 distearoylglycerol  (cytosol)

70. stearoyl-lipoteichoic acid synthesis (n=24), linked, unsubstituted (rxn10291_c), EC 2.7.8.12
   24 CDPglycerol + Diglucosyl-1,2 distearoylglycerol <=> 24 CMP + 24 H+ + Stearoyllipoteichoic acid (n=24), linked, unsubstituted  (cytosol)
   Genes: 525363_._3_._peg_._171

71. stearoyl-lipoteichoic acid synthesis (n=24), linked, glucose substituted (rxn10300_c), EC 2.4.1.52
   24 UDP-glucose + Stearoyllipoteichoic acid (n=24), linked, unsubstituted <=> 24 UDP + Stearoyllipoteichoic acid (n=24), linked, glucose substituted  (cytosol)
   Genes: 525363_._3_._peg_._174

72. stearoyl-lipoteichoic acid synthesis (n=24), unlinked, D-alanine substituted (rxn10318_c)
   24 ATP + 24 D-Alanine + Stearoyllipoteichoic acid (n=24), linked, unsubstituted => 24 PPi + 24 AMP + 48 H+ + Stearoyllipoteichoic acid (n=24), linked, D-alanine substituted  (cytosol)
   Genes: 525363_._3_._peg_._653

73. stearoyl-lipoteichoic acid synthesis (n=24), linked, N-acetylglucosamine substituted (rxn10309_c), EC 2.7.8.-
   24 UDP-N-acetylglucosamine + Stearoyllipoteichoic acid (n=24), linked, unsubstituted => 24 UDP + Stearoyllipoteichoic acid (n=24), linked, N-acetyl-D-glucosamine  (cytosol)

74. isoheptadecanoyl-glycerol-3-phosphate O-acyltransferase (rxn10205_c), EC 2.3.1.15
   Glycerol-3-phosphate + fa11coa => CoA + 1-isoheptadecanoyl-sn-glycerol 3-phosphate  (cytosol)

75. isoheptadecanoyl-1-acylglycerol-3-phosphate O-acyltransferase (rxn10214_c), EC 2.3.1.51
   fa11coa + 1-isoheptadecanoyl-sn-glycerol 3-phosphate => CoA + H+ + 1,2-diisoheptadecanoyl-sn-glycerol 3-phosphate  (cytosol)

76. isoheptadecanoyl-phosphatidate cytidylyltransferase (rxn10220_c), EC 2.7.7.41
   CTP + 1,2-diisoheptadecanoyl-sn-glycerol 3-phosphate <=> PPi + H+ + CDP-1,2-diisoheptadecanoylglycerol  (cytosol)
   Genes: 525363_._3_._peg_._1762

77. isoheptadecanoyl-CDPdiacylglycerol-serine O-phosphatidyltransferase (rxn10226_c), EC 2.7.8.8
   L-Serine + CDP-1,2-diisoheptadecanoylglycerol => CMP + 2 H+ + Diisoheptadecanoylphosphatidylserine  (cytosol)

78. isoheptadecanoyl-phosphatidylserine decarboxylase (rxn10232_c), EC 4.1.1.65
   2 H+ + Diisoheptadecanoylphosphatidylserine => CO2 + Diisoheptadecanoylphosphatidylethanolamine  (cytosol)

79. isoheptadecanoyl-Diacylglycerol kinase (rxn10253_c), EC 2.7.1.107
   ADP + 1,2-diisoheptadecanoyl-sn-glycerol 3-phosphate => ATP + 1,2-Diisoheptadecanoyl-sn-glycerol  (cytosol)

80. isoheptadecanoyl-UDP-glucosyltransferase (monoglucosyl) (rxn10283_c)
   UDP-glucose + 1,2-Diisoheptadecanoyl-sn-glycerol => UDP + Monoglucosyl-1,2 diisoheptadecanoylglycerol  (cytosol)

81. isoheptadecanoyl-UDP-glucosyltransferase (diglucosyl) (rxn10274_c)
   UDP-glucose + Monoglucosyl-1,2 diisoheptadecanoylglycerol => UDP + Diglucosyl-1,2 diisoheptadecanoylglycerol  (cytosol)

82. isoheptadecanoyl-lipoteichoic acid synthesis (n=24), linked, unsubstituted (rxn10292_c), EC 2.7.8.12
   24 CDPglycerol + Diglucosyl-1,2 diisoheptadecanoylglycerol <=> 24 CMP + 24 H+ + Isoheptadecanoyllipoteichoic acid (n=24), linked, unsubstituted  (cytosol)
   Genes: 525363_._3_._peg_._171

83. isoheptadecanoyl-lipoteichoic acid synthesis (n=24), linked, glucose substituted (rxn10301_c), EC 2.4.1.52
   24 UDP-glucose + Isoheptadecanoyllipoteichoic acid (n=24), linked, unsubstituted <=> 24 UDP + Isoheptadecanoyllipoteichoic acid (n=24), linked, glucose substituted  (cytosol)
   Genes: 525363_._3_._peg_._174

84. isoheptadecanoyl-lipoteichoic acid synthesis (n=24), unlinked, D-alanine substituted (rxn10319_c)
   24 ATP + 24 D-Alanine + Isoheptadecanoyllipoteichoic acid (n=24), linked, unsubstituted => 24 PPi + 24 AMP + 48 H+ + Isoheptadecanoyllipoteichoic acid (n=24), linked, D-alanine substituted  (cytosol)
   Genes: 525363_._3_._peg_._653

85. isoheptadecanoyl-lipoteichoic acid synthesis (n=24), linked, N-acetylglucosamine substituted (rxn10310_c), EC 2.7.8.-
   24 UDP-N-acetylglucosamine + Isoheptadecanoyllipoteichoic acid (n=24), linked, unsubstituted => 24 UDP + Isoheptadecanoyllipoteichoic acid (n=24), linked, N-acetyl-D-glucosamine  (cytosol)

86. anteisoheptadecanoyl-CDPdiacylglycerol-serine O-phosphatidyltransferase (rxn10227_c), EC 2.7.8.8
   L-Serine + CDP-1,2-dianteisoheptadecanoylglycerol => CMP + 2 H+ + Dianteisoheptadecanoylphosphatidylserine  (cytosol)

87. anteisoheptadecanoyl-phosphatidylserine decarboxylase (rxn10233_c), EC 4.1.1.65
   2 H+ + Dianteisoheptadecanoylphosphatidylserine => CO2 + Dianteisoheptadecanoylphosphatidylethanolamine  (cytosol)

88. anteisoheptadecanoyl-Diacylglycerol kinase (rxn10254_c), EC 2.7.1.107
   ADP + 1,2-dianteisoheptadecanoyl-sn-glycerol 3-phosphate => ATP + 1,2-Dianteisoheptadecanoyl-sn-glycerol  (cytosol)

89. anteisoheptadecanoyl-UDP-glucosyltransferase (monoglucosyl) (rxn10284_c)
   UDP-glucose + 1,2-Dianteisoheptadecanoyl-sn-glycerol => UDP + Monoglucosyl-1,2 dianteisoheptadecanoylglycerol  (cytosol)

90. anteisoheptadecanoyl-UDP-glucosyltransferase (diglucosyl) (rxn10275_c)
   UDP-glucose + Monoglucosyl-1,2 dianteisoheptadecanoylglycerol => UDP + Diglucosyl-1,2 dianteisoheptadecanoylglycerol  (cytosol)

91. anteisoheptadecanoyl-lipoteichoic acid synthesis (n=24), linked, unsubstituted (rxn10293_c), EC 2.7.8.12
   24 CDPglycerol + Diglucosyl-1,2 dianteisoheptadecanoylglycerol <=> 24 CMP + 24 H+ + Anteisoheptadecanoyllipoteichoic acid (n=24), linked, unsubstituted  (cytosol)
   Genes: 525363_._3_._peg_._171

92. anteisoheptadecanoyl-lipoteichoic acid synthesis (n=24), linked, glucose substituted (rxn10302_c), EC 2.4.1.52
   24 UDP-glucose + Anteisoheptadecanoyllipoteichoic acid (n=24), linked, unsubstituted <=> 24 UDP + Anteisoheptadecanoyllipoteichoic acid (n=24), linked, glucose substituted  (cytosol)
   Genes: 525363_._3_._peg_._174

93. anteisoheptadecanoyl-lipoteichoic acid synthesis (n=24), unlinked, D-alanine substituted (rxn10320_c)
   24 ATP + 24 D-Alanine + Anteisoheptadecanoyllipoteichoic acid (n=24), linked, unsubstituted => 24 PPi + 24 AMP + 48 H+ + Anteisoheptadecanoyllipoteichoic acid (n=24), linked, D-alanine substituted  (cytosol)
   Genes: 525363_._3_._peg_._653

94. anteisoheptadecanoyl-lipoteichoic acid synthesis (n=24), linked, N-acetylglucosamine substituted (rxn10311_c), EC 2.7.8.-
   24 UDP-N-acetylglucosamine + Anteisoheptadecanoyllipoteichoic acid (n=24), linked, unsubstituted => 24 UDP + Anteisoheptadecanoyllipoteichoic acid (n=24), linked, N-acetyl-D-glucosamine  (cytosol)

95. 12-methyl-tetra-decanoyl-ACP:[acyl-carrier-protein] transferase (rxn05451_c), EC 2.3.1.0
   CoA + 2 H+ + 12-methyl-tetra-decanoyl-ACP <=> fa4coa + ACP  (cytosol)
   Genes: 525363_._3_._peg_._1360

96. 12-methyl-tridecanoyl-ACP:[acyl-carrier-protein] transferase (rxn05455_c), EC 2.3.1.0
   CoA + 2 H+ + 12-methyl-tridecanoyl-ACP <=> fa1coa + ACP  (cytosol)
   Genes: 525363_._3_._peg_._1360

97. 15-methyl-hexa-decanoyl-ACP:[acyl-carrier-protein] transferase (rxn05454_c), EC 2.3.1.0
   CoA + 2 H+ + 15-methyl-hexa-decanoyl-ACP <=> fa11coa + ACP  (cytosol)
   Genes: 525363_._3_._peg_._1360

98. 14-methyl-pentadecanoyl-ACP:[acyl-carrier-protein] transferase (rxn05456_c), EC 2.3.1.0
   CoA + 2 H+ + 14-methyl-pentadecanoyl-ACP <=> fa6coa + ACP  (cytosol)
   Genes: 525363_._3_._peg_._1360

99. 3-methylbutanoyl-CoA:[acyl-carrier-protein] transferase (rxn05383_c), EC 2.3.1.0
   Isovaleryl-CoA + ACP <=> CoA + H+ + isovaleryl-ACP  (cytosol)
   Genes: 525363_._3_._peg_._1360

100. 3-methylbutanoyl-ACP:malonyl-[acyl-carrier-protein] C-acyltransferase (decarboxylating) (rxn05384_c), EC 2.3.1.0
   Malonyl-acyl-carrierprotein- + isovaleryl-ACP => CO2 + ACP + 5-methyl-3-oxo-hexanoyl-ACP  (cytosol)
   Genes: 525363_._3_._peg_._1358 and 525363_._3_._peg_._1362

101. 5-methyl-3-oxo-hexanoyl-ACP:NADP+ oxidoreductase (rxn05385_c), EC 1.1.1.0
   NADPH + H+ + 5-methyl-3-oxo-hexanoyl-ACP => NADP + 5-methyl-3-hydroxy-hexanoyl-ACP  (cytosol)

102. 5-methyl-3-hydroxy-hexanoyl-ACP hydro-lyase (rxn05386_c), EC 4.2.1.0
   5-methyl-3-hydroxy-hexanoyl-ACP => H2O + 5-methyl-trans-hex-2-enoyl-ACP  (cytosol)

103. 5-methyl-trans-hex-2-enoyl-ACP:NAD+ oxidoreductase (A-specific) (rxn05439_c), EC 1.3.1.0
   NADH + H+ + 5-methyl-trans-hex-2-enoyl-ACP => NAD + 5-methyl-hexanoyl-ACP  (cytosol)
   Genes: 525363_._3_._peg_._1368

104. 5-methyl-hexanoyl-ACP:malonyl-[acyl-carrier-protein] C-acyltransferase (decarboxylating) (rxn05388_c), EC 2.3.1.0
   Malonyl-acyl-carrierprotein- + 5-methyl-hexanoyl-ACP => CO2 + ACP + 7-methyl-3-oxo-octanoyl-ACP  (cytosol)
   Genes: 525363_._3_._peg_._1358 and 525363_._3_._peg_._1362

105. 7-methyl-3-oxo-octanoyl-ACP:NADP+ oxidoreductase (rxn05389_c), EC 1.1.1.0
   NADPH + H+ + 7-methyl-3-oxo-octanoyl-ACP => NADP + 7-methyl-3-hydroxy-octanoyl-ACP  (cytosol)

106. 7-methyl-3-hydroxy-octanoyl-ACP hydro-lyase (rxn05390_c), EC 4.2.1.0
   7-methyl-3-hydroxy-octanoyl-ACP => H2O + 7-methyl-trans-oct-2-enoyl-ACP  (cytosol)

107. 7-methyl-trans-oct-2-enoyl-ACP:NAD+ oxidoreductase (A-specific) (rxn05440_c), EC 1.3.1.0
   NADH + H+ + 7-methyl-trans-oct-2-enoyl-ACP => NAD + 7-methyl-octanoyl-ACP  (cytosol)
   Genes: 525363_._3_._peg_._1368

108. 7-methyl-octanoyl-ACP:malonyl-[acyl-carrier-protein] C-acyltransferase (decarboxylating) (rxn05392_c), EC 2.3.1.0
   Malonyl-acyl-carrierprotein- + 7-methyl-octanoyl-ACP => CO2 + ACP + 9-methyl-3-oxo-decanoyl-ACP  (cytosol)
   Genes: 525363_._3_._peg_._1358 and 525363_._3_._peg_._1362

109. 9-methyl-3-oxo-decanoyl-ACP:NADP+ oxidoreductase (rxn05393_c), EC 1.1.1.0
   NADPH + H+ + 9-methyl-3-oxo-decanoyl-ACP => NADP + 9-methyl-3-hydroxy-decanoyl-ACP  (cytosol)

110. 9-methyl-3-hydroxy-decanoyl-ACP hydro-lyase (rxn05394_c), EC 4.2.1.0
   9-methyl-3-hydroxy-decanoyl-ACP => H2O + 9-methyl-trans-dec-2-enoyl-ACP  (cytosol)

111. 9-methyl-trans-dec-2-enoyl-ACP:NAD+ oxidoreductase (A-specific) (rxn05441_c), EC 1.3.1.0
   NADH + H+ + 9-methyl-trans-dec-2-enoyl-ACP => NAD + 9-methyl-decanoyl-ACP  (cytosol)
   Genes: 525363_._3_._peg_._1368

112. 9-methyl-decanoyl-ACP:malonyl-[acyl-carrier-protein] C-acyltransferase (decarboxylating) (rxn05396_c), EC 2.3.1.0
   Malonyl-acyl-carrierprotein- + 9-methyl-decanoyl-ACP => CO2 + ACP + 11-methyl-3-oxo-dodecanoyl-ACP  (cytosol)
   Genes: 525363_._3_._peg_._1358 and 525363_._3_._peg_._1362

113. 11-methyl-3-oxo-dodecanoyl-ACP:NADP+ oxidoreductase (rxn05397_c), EC 1.1.1.0
   NADPH + H+ + 11-methyl-3-oxo-dodecanoyl-ACP => NADP + 11-methyl-3-hydroxy-dodecanoyl-ACP  (cytosol)

114. 11-methyl-3-hydroxy-dodecanoyl-ACP hydro-lyase (rxn05398_c), EC 4.2.1.0
   11-methyl-3-hydroxy-dodecanoyl-ACP => H2O + 11-methyl-trans-dodec-2-enoyl-ACP  (cytosol)

115. 11-methyl-trans-dodec-2-enoyl-ACP:NAD+ oxidoreductase (A-specific) (rxn05442_c), EC 1.3.1.0
   NADH + H+ + 11-methyl-trans-dodec-2-enoyl-ACP => NAD + 11-methyl-dodecanoyl-ACP  (cytosol)
   Genes: 525363_._3_._peg_._1368

116. 11-methyl-dodecanoyl-ACP:malonyl-[acyl-carrier-protein] C-acyltransferase (decarboxylating) (rxn05400_c), EC 2.3.1.0
   Malonyl-acyl-carrierprotein- + 11-methyl-dodecanoyl-ACP => CO2 + ACP + 13-methyl-3-oxo-tetra-decanoyl-ACP  (cytosol)
   Genes: 525363_._3_._peg_._1358 and 525363_._3_._peg_._1362

117. 13-methyl-3-oxo-tetra-decanoyl-ACP:NADP+ oxidoreductase (rxn05401_c), EC 1.1.1.0
   NADPH + H+ + 13-methyl-3-oxo-tetra-decanoyl-ACP => NADP + 13-methyl-3-hydroxy-tetra-decanoyl-ACP  (cytosol)

118. 13-methyl-3-hydroxy-tetra-decanoyl-ACP hydro-lyase (rxn05402_c), EC 4.2.1.0
   13-methyl-3-hydroxy-tetra-decanoyl-ACP => H2O + 13-methyl-trans-tetra-dec-2-enoyl-ACP  (cytosol)

119. 13-methyl-trans-tetra-dec-2-enoyl-ACP:NAD+ oxidoreductase (A-specific) (rxn05443_c), EC 1.3.1.0
   NADH + H+ + 13-methyl-trans-tetra-dec-2-enoyl-ACP => NAD + 13-methyl-tetra-decanoyl-ACP  (cytosol)
   Genes: 525363_._3_._peg_._1368

120. 13-methyl-tetra-decanoyl-ACP:malonyl-[acyl-carrier-protein] C-acyltransferase (decarboxylating) (rxn05404_c), EC 2.3.1.0
   Malonyl-acyl-carrierprotein- + 13-methyl-tetra-decanoyl-ACP => CO2 + ACP + 15-methyl-3-oxo-hexa-decanoyl-ACP  (cytosol)
   Genes: 525363_._3_._peg_._1358 and 525363_._3_._peg_._1362

121. 15-methyl-3-oxo-hexa-decanoyl-ACP:NADP+ oxidoreductase (rxn05405_c), EC 1.1.1.0
   NADPH + H+ + 15-methyl-3-oxo-hexa-decanoyl-ACP => NADP + 15-methyl-3-hydroxy-hexa-decanoyl-ACP  (cytosol)

122. 15-methyl-3-hydroxy-hexa-decanoyl-ACP hydro-lyase (rxn05406_c), EC 4.2.1.0
   15-methyl-3-hydroxy-hexa-decanoyl-ACP => H2O + 15-methyl-trans-hexa-dec-2-enoyl-ACP  (cytosol)

123. 15-methyl-trans-hexa-dec-2-enoyl-ACP:NAD+ oxidoreductase (A-specific) (rxn05444_c), EC 1.3.1.0
   NADH + H+ + 15-methyl-trans-hexa-dec-2-enoyl-ACP => NAD + 15-methyl-hexa-decanoyl-ACP  (cytosol)
   Genes: 525363_._3_._peg_._1368

124. 4-methyl-3-oxo-hexanoyl-ACP:NADP+ oxidoreductase (rxn05360_c), EC 1.1.1.0
   NADPH + H+ + 4-methyl-3-oxo-hexanoyl-ACP => NADP + 4-methyl-3-hydroxy-hexanoyl-ACP  (cytosol)

125. 4-methyl-3-hydroxy-hexanoyl-ACP hydro-lyase (rxn05361_c), EC 4.2.1.0
   4-methyl-3-hydroxy-hexanoyl-ACP => H2O + 4-methyl-trans-hex-2-enoyl-ACP  (cytosol)

126. 4-methyl-trans-hex-2-enoyl-ACP:NAD+ oxidoreductase (A-specific) (rxn05433_c), EC 1.3.1.0
   NADH + H+ + 4-methyl-trans-hex-2-enoyl-ACP => NAD + 4-methyl-hexanoyl-ACP  (cytosol)
   Genes: 525363_._3_._peg_._1368

127. 4-methyl-hexanoyl-ACP:malonyl-[acyl-carrier-protein] C-acyltransferase (decarboxylating) (rxn05363_c), EC 2.3.1.0
   Malonyl-acyl-carrierprotein- + 4-methyl-hexanoyl-ACP => CO2 + ACP + 6-methyl-3-oxo-octanoyl-ACP  (cytosol)
   Genes: 525363_._3_._peg_._1358 and 525363_._3_._peg_._1362

128. 6-methyl-3-oxo-octanoyl-ACP:NADP+ oxidoreductase (rxn05364_c), EC 1.1.1.0
   NADPH + H+ + 6-methyl-3-oxo-octanoyl-ACP => NADP + 6-methyl-3-hydroxy-octanoyl-ACP  (cytosol)

129. 6-methyl-3-hydroxy-octanoyl-ACP hydro-lyase (rxn05365_c), EC 4.2.1.0
   6-methyl-3-hydroxy-octanoyl-ACP => H2O + 6-methyl-trans-oct-2-enoyl-ACP  (cytosol)

130. 6-methyl-trans-oct-2-enoyl-ACP:NAD+ oxidoreductase (A-specific) (rxn05434_c), EC 1.3.1.0
   NADH + H+ + 6-methyl-trans-oct-2-enoyl-ACP => NAD + 6-methyl-octanoyl-ACP  (cytosol)
   Genes: 525363_._3_._peg_._1368

131. 6-methyl-octanoyl-ACP:malonyl-[acyl-carrier-protein] C-acyltransferase (decarboxylating) (rxn05367_c), EC 2.3.1.0
   Malonyl-acyl-carrierprotein- + 6-methyl-octanoyl-ACP => CO2 + ACP + 8-methyl-3-oxo-decanoyl-ACP  (cytosol)
   Genes: 525363_._3_._peg_._1358 and 525363_._3_._peg_._1362

132. 8-methyl-3-oxo-decanoyl-ACP:NADP+ oxidoreductase (rxn05368_c), EC 1.1.1.0
   NADPH + H+ + 8-methyl-3-oxo-decanoyl-ACP => NADP + 8-methyl-3-hydroxy-decanoyl-ACP  (cytosol)

133. 8-methyl-3-hydroxy-decanoyl-ACP hydro-lyase (rxn05369_c), EC 4.2.1.0
   8-methyl-3-hydroxy-decanoyl-ACP => H2O + 8-methyl-trans-dec-2-enoyl-ACP  (cytosol)